Annotated_Hydrocow_Kbase (AzizBenA/iABA974_SoF1_GEM): Fatty acid biosynthesis
Organism: an organism or community that the file does not name
36 reactions and 43 genes.
The model file names no subsystems; reactions are grouped by the subsystem or pathway that their identifiers have in BiGG, VMH, KEGG or MetaCyc, so a group may be only a fragment of its pathway.

1. (3R)-3-Hydroxybutanoyl-[acyl-carrier-protein] hydro-lyase (rxn05334_c0), EC 4.2.1.58, 4.2.1.61, 4.2.1.59, 2.3.1.86, 2.3.1.85
   (R)-3-Hydroxyoctanoyl-[acyl-carrier protein] ⇌ H2O + (2E)-Octenoyl-[acp]  (cytosol)
   Genes: Annotated_genome.CDS.502 or (Annotated_genome.CDS.3228 and Annotated_genome.CDS.2000)

2. Octanoyl-[acyl-carrier protein]:malonyl-CoA C-acyltransferase(decarboxylating, oxoacyl- and enoyl-reducing) (rxn05325_c0), EC 1.3.1.9, 2.3.1.86
   NADH + H+ + (2E)-Octenoyl-[acp] → NAD + Octanoyl-ACP  (cytosol)
   Genes: Annotated_genome.CDS.500 and Annotated_genome.CDS.3522 and Annotated_genome.CDS.3653

3. Octanoyl-[acyl-carrier protein]:malonyl-[acyl-carrier-protein] C-acyltransferase (decarboxylating) (rxn05343_c0), EC 2.3.1.41, 2.3.1.86, 2.3.1.180, 2.3.1.85, 2.3.1.179
   Octanoyl-ACP + Malonyl-acyl-carrierprotein- → CO2 + 3-oxodecanoyl-acp + ACP  (cytosol)
   Genes: Annotated_genome.CDS.501 or Annotated_genome.CDS.1999 or (Annotated_genome.CDS.1998 and Annotated_genome.CDS.1013)

4. (3R)-3-Hydroxydecanoyl-[acyl-carrier-protein]:NADP+ oxidoreductase (rxn05338_c0), EC 2.3.1.86, 2.3.1.85, 1.1.1.100
   NADP + (R)-3-Hydroxydecanoyl-[acyl-carrier protein] ⇌ NADPH + H+ + 3-oxodecanoyl-acp  (cytosol)
   Genes: Annotated_genome.CDS.2407 or Annotated_genome.CDS.1016

5. [Acyl-carrier-protein] acetyltransferase (rxn05458_c0)
   CoA + H+ + hexadecanoyl-acp ⇌ Palmitoyl-CoA + ACP  (cytosol)
   Genes: Annotated_genome.CDS.1017

6. Malonyl-CoA:[acyl-carrier-protein] S-malonyltransferase (rxn05465_c0), EC 2.3.1.39, 2.3.1.86, 2.3.1.85
   H+ + Malonyl-CoA + ACP ⇌ CoA + Malonyl-acyl-carrierprotein-  (cytosol)
   Genes: Annotated_genome.CDS.2001 and Annotated_genome.CDS.1015 and Annotated_genome.CDS.1017

7. butyryl-[acyl-carrier protein]:malonyl-[acyl-carrier-protein] C-acyltransferase (decarboxylating) (rxn05346_c0), EC 2.3.1.41, 2.3.1.86, 2.3.1.180, 2.3.1.85, 2.3.1.179
   Butyryl-ACP + Malonyl-acyl-carrierprotein- → CO2 + 3-Oxohexanoyl-[acp] + ACP  (cytosol)
   Genes: Annotated_genome.CDS.501 or Annotated_genome.CDS.1999 or (Annotated_genome.CDS.1998 and Annotated_genome.CDS.1013)

8. (3R)-3-Hydroxyhexanoyl-[acyl-carrier-protein]:NADP+ oxidoreductase (rxn05337_c0), EC 2.3.1.86, 2.3.1.85, 1.1.1.100
   NADP + D-3-Hydroxyhexanoyl-[acp] ⇌ NADPH + 3-Oxohexanoyl-[acp]  (cytosol)
   Genes: Annotated_genome.CDS.2407 or Annotated_genome.CDS.1016

9. acetyl-CoA:[acyl-carrier-protein] S-acetyltransferase (rxn05349_c0), EC 2.3.1.86, 2.3.1.180, 2.3.1.85, 2.3.1.38, 2.3.1.179
   Acetyl-CoA + ACP ⇌ CoA + Acetyl-ACP  (cytosol)
   Genes: Annotated_genome.CDS.2001 and Annotated_genome.CDS.1015

10. Acyl-[acyl-carrier-protein]:malonyl-[acyl-carrier-protein] C-acyltransferase (decarboxylating) (rxn05347_c0), EC 2.3.1.41, 2.3.1.86, 2.3.1.180, 2.3.1.85, 2.3.1.179
   Malonyl-acyl-carrierprotein- + Acetyl-ACP → CO2 + Acetoacetyl-ACP + ACP  (cytosol)
   Genes: Annotated_genome.CDS.501 or Annotated_genome.CDS.1999 or (Annotated_genome.CDS.1998 and Annotated_genome.CDS.1013)

11. (3R)-3-Hydroxybutanoyl-[acyl-carrier protein]:NADP+ oxidoreductase (rxn05339_c0), EC 2.3.1.86, 2.3.1.85, 1.1.1.100
   NADP + (R)-3-Hydroxybutanoyl-[acyl-carrier protein] ⇌ NADPH + Acetoacetyl-ACP  (cytosol)
   Genes: Annotated_genome.CDS.2407 or Annotated_genome.CDS.1016

12. hexanoyl-[acyl-carrier protein]:malonyl-[acyl-carrier-protein] C-acyltransferase (decarboxylating) (rxn05350_c0), EC 2.3.1.41, 2.3.1.86, 2.3.1.180, 2.3.1.85, 2.3.1.179
   H+ + Hexanoyl-ACP + Malonyl-acyl-carrierprotein- → CO2 + 3-oxooctanoyl-acp + ACP  (cytosol)
   Genes: Annotated_genome.CDS.501 or Annotated_genome.CDS.1999 or (Annotated_genome.CDS.1998 and Annotated_genome.CDS.1013)

13. (3R)-3-Hydroxyoctanoyl-[acyl-carrier-protein]:NADP+ oxidoreductase (rxn05341_c0), EC 2.3.1.86, 2.3.1.85, 1.1.1.100
   NADP + (R)-3-Hydroxyoctanoyl-[acyl-carrier protein] ⇌ NADPH + H+ + 3-oxooctanoyl-acp  (cytosol)
   Genes: Annotated_genome.CDS.2407 or Annotated_genome.CDS.1016

14. FabH (rxn08766_c0), EC 2.3.1.180
   Acetyl-CoA + Malonyl-acyl-carrierprotein- → CoA + CO2 + Acetoacetyl-ACP  (cytosol)
   Genes: Annotated_genome.CDS.3061

15. Decanoyl-[acyl-carrier protein]:malonyl-[acyl-carrier-protein] C-acyltransferase (decarboxylating) (rxn05348_c0), EC 2.3.1.41, 2.3.1.86, 2.3.1.180, 2.3.1.85, 2.3.1.179
   Decanoyl-ACP + Malonyl-acyl-carrierprotein- → CO2 + 3-oxododecanoyl-acp + ACP  (cytosol)
   Genes: Annotated_genome.CDS.501 or Annotated_genome.CDS.1999 or (Annotated_genome.CDS.1998 and Annotated_genome.CDS.1013)

16. (3R)-3-Hydroxydodecanoyl-[acyl-carrier-protein]:NADP+ oxidoreductase (rxn05340_c0), EC 2.3.1.86, 2.3.1.85, 1.1.1.100
   NADP + D-3-Hydroxydodecanoyl-[acp] ⇌ NADPH + 3-oxododecanoyl-acp  (cytosol)
   Genes: Annotated_genome.CDS.2407 or Annotated_genome.CDS.1016

17. dodecanoyl-[acyl-carrier-protein]:malonyl-[acyl-carrier-protein] C-acyltransferase (decarboxylating) (rxn05345_c0), EC 2.3.1.41, 2.3.1.86, 2.3.1.180, 2.3.1.85, 2.3.1.179
   Dodecanoyl-ACP + Malonyl-acyl-carrierprotein- → CO2 + 3-oxotetradecanoyl-acp + ACP  (cytosol)
   Genes: Annotated_genome.CDS.501 or Annotated_genome.CDS.1999 or (Annotated_genome.CDS.1998 and Annotated_genome.CDS.1013)

18. (3R)-3-Hydroxytetradecanoyl-[acyl-carrier-protein]:NADP+ oxidoreductase (rxn05342_c0), EC 2.3.1.86, 2.3.1.85, 1.1.1.100
   NADP + HMA ⇌ NADPH + 3-oxotetradecanoyl-acp  (cytosol)
   Genes: Annotated_genome.CDS.2407 or Annotated_genome.CDS.1016

19. Tetradecanoyl-[acyl-carrier protein]:malonyl-[acyl-carrier-protein] C-acyltransferase (decarboxylating) (rxn05344_c0), EC 2.3.1.41, 2.3.1.86, 2.3.1.180, 2.3.1.85, 2.3.1.179
   Myristoyl-ACP + Malonyl-acyl-carrierprotein- → CO2 + 3-oxohexadecanoyl-acp + ACP  (cytosol)
   Genes: Annotated_genome.CDS.501 or Annotated_genome.CDS.1999 or (Annotated_genome.CDS.1998 and Annotated_genome.CDS.1013)

20. (3R)-3-Hydroxypalmitoyl-[acyl-carrier-protein]:NADP+ oxidoreductase (rxn05336_c0), EC 2.3.1.86, 2.3.1.85, 1.1.1.100
   NADP + R-3-hydroxypalmitoyl-acyl-carrierprotein- ⇌ NADPH + 3-oxohexadecanoyl-acp  (cytosol)
   Genes: Annotated_genome.CDS.2407 or Annotated_genome.CDS.1016

21. biotin-carboxyl-carrier-protein:carbon-dioxide ligase (ADP-forming) (rxn06672_c0), EC 6.3.4.14
   ATP + H2CO3 + Holo-[carboxylase] → ADP + Phosphate + H+ + Carboxybiotin-carboxyl-carrier protein  (cytosol)
   Genes: Annotated_genome.CDS.1730 and Annotated_genome.CDS.1645 and Annotated_genome.CDS.3428 and Annotated_genome.CDS.1731

22. (3R)-3-Hydroxybutanoyl-[acyl-carrier-protein] hydro-lyase (rxn05329_c0), EC 4.2.1.58
   (R)-3-Hydroxybutanoyl-[acyl-carrier protein] ⇌ H2O + But-2-enoyl-[acyl-carrier protein]  (cytosol)
   Genes: Annotated_genome.CDS.502 or (Annotated_genome.CDS.3228 and Annotated_genome.CDS.2000)

23. Butyryl-[acyl-carrier protein]:malonyl-CoA C-acyltransferase(decarboxylating, oxoacyl- and enoyl-reducing) (rxn05322_c0), EC 1.3.1.9, 2.3.1.86
   NADH + 2 H+ + But-2-enoyl-[acyl-carrier protein] → NAD + Butyryl-ACP  (cytosol)
   Genes: Annotated_genome.CDS.500 and Annotated_genome.CDS.3522 and Annotated_genome.CDS.3653

24. (3R)-3-Hydroxypalmitoyl-[acyl-carrier-protein] hydro-lyase (rxn05335_c0), EC 4.2.1.61, 4.2.1.59, 2.3.1.86, 2.3.1.85
   HMA ⇌ H2O + (2E)-Tetradecenoyl-[acp]  (cytosol)
   Genes: Annotated_genome.CDS.502 or (Annotated_genome.CDS.3228 and Annotated_genome.CDS.2000)

25. Tetradecanoyl-[acyl-carrier protein]:malonyl-CoA C-acyltransferase(decarboxylating, oxoacyl- and enoyl-reducing) (rxn05323_c0), EC 1.3.1.9, 2.3.1.86
   NADH + 2 H+ + (2E)-Tetradecenoyl-[acp] → NAD + Myristoyl-ACP  (cytosol)
   Genes: Annotated_genome.CDS.500 and Annotated_genome.CDS.3522 and Annotated_genome.CDS.3653

26. (3R)-3-Hydroxybutanoyl-[acyl-carrier-protein] hydro-lyase (rxn05330_c0), EC 4.2.1.58, 4.2.1.59, 2.3.1.86, 2.3.1.85
   D-3-Hydroxyhexanoyl-[acp] ⇌ H2O + (2E)-Hexenoyl-[acp]  (cytosol)
   Genes: Annotated_genome.CDS.502 or (Annotated_genome.CDS.3228 and Annotated_genome.CDS.2000)

27. Hexanoyl-[acyl-carrier protein]:malonyl-CoA C-acyltransferase(decarboxylating, oxoacyl- and enoyl-reducing) (rxn05326_c0), EC 1.3.1.9, 2.3.1.86
   NADH + H+ + (2E)-Hexenoyl-[acp] → NAD + Hexanoyl-ACP  (cytosol)
   Genes: Annotated_genome.CDS.500 and Annotated_genome.CDS.3522 and Annotated_genome.CDS.3653

28. Palmitate:CoA ligase (AMP-forming) (rxn00947_c0), EC 6.2.1.3
   ATP + CoA + Palmitate → PPi + AMP + H+ + Palmitoyl-CoA  (cytosol)
   Genes: Annotated_genome.CDS.2201 and Annotated_genome.CDS.3649 and Annotated_genome.CDS.1641 and Annotated_genome.CDS.2788 and Annotated_genome.CDS.962 and Annotated_genome.CDS.1598 and Annotated_genome.CDS.4324 and Annotated_genome.CDS.4316 and Annotated_genome.CDS.2390 and Annotated_genome.CDS.1459 and Annotated_genome.CDS.4051 and Annotated_genome.CDS.445 and Annotated_genome.CDS.1457 and Annotated_genome.CDS.4284 and Annotated_genome.CDS.4283 and Annotated_genome.CDS.4258 and Annotated_genome.CDS.3488 and Annotated_genome.CDS.1662 and Annotated_genome.CDS.3597

29. (3R)-3-Hydroxybutanoyl-[acyl-carrier-protein] hydro-lyase (rxn05331_c0), EC 4.2.1.58, 4.2.1.61, 4.2.1.59, 2.3.1.86, 2.3.1.85, 4.2.1.60
   D-3-Hydroxydodecanoyl-[acp] ⇌ H2O + (2E)-Dodecenoyl-[acp]  (cytosol)
   Genes: Annotated_genome.CDS.502 or (Annotated_genome.CDS.3228 and Annotated_genome.CDS.2000)

30. Dodecanoyl-[acyl-carrier protein]:malonyl-CoA C-acyltransferase(decarboxylating, oxoacyl- and enoyl-reducing) (rxn05324_c0), EC 1.3.1.9, 2.3.1.86
   NADH + 2 H+ + (2E)-Dodecenoyl-[acp] → NAD + Dodecanoyl-ACP  (cytosol)
   Genes: Annotated_genome.CDS.500 and Annotated_genome.CDS.3522 and Annotated_genome.CDS.3653

31. Acetyl-CoA:carbon-dioxide ligase (ADP-forming) (rxn00533_c0), EC 6.4.1.2
   ATP + Acetyl-CoA + H2CO3 → ADP + Phosphate + H+ + Malonyl-CoA  (cytosol)
   Genes: Annotated_genome.CDS.3767 or Annotated_genome.CDS.3767 or (Annotated_genome.CDS.1939 and Annotated_genome.CDS.1632) or (Annotated_genome.CDS.4605 and Annotated_genome.CDS.1632)

32. (3R)-3-Hydroxypalmitoyl-[acyl-carrier-protein] hydro-lyase (rxn05332_c0), EC 4.2.1.61, 2.3.1.86, 2.3.1.85
   R-3-hydroxypalmitoyl-acyl-carrierprotein- ⇌ H2O + (2E)-Hexadecenoyl-[acp]  (cytosol)
   Genes: Annotated_genome.CDS.502 or (Annotated_genome.CDS.3228 and Annotated_genome.CDS.2000)

33. Hexadecanoyl-[acyl-carrier protein]:malonyl-CoA C-acyltransferase(decarboxylating, oxoacyl- and enoyl-reducing) (rxn05328_c0), EC 1.3.1.9, 2.3.1.86
   NADH + H+ + (2E)-Hexadecenoyl-[acp] → NAD + hexadecanoyl-acp  (cytosol)
   Genes: Annotated_genome.CDS.500 and Annotated_genome.CDS.3522 and Annotated_genome.CDS.3653

34. (3R)-3-Hydroxybutanoyl-[acyl-carrier-protein] hydro-lyase (rxn05333_c0), EC 4.2.1.58, 4.2.1.61, 2.3.1.86, 2.3.1.85, 4.2.1.60
   (R)-3-Hydroxydecanoyl-[acyl-carrier protein] ⇌ H2O + H+ + (2E)-Decenoyl-[acp]  (cytosol)
   Genes: Annotated_genome.CDS.502 or (Annotated_genome.CDS.3228 and Annotated_genome.CDS.2000)

35. Decanoyl-[acyl-carrier protein]:malonyl-CoA C-acyltransferase(decarboxylating, oxoacyl- and enoyl-reducing) (rxn05327_c0), EC 1.3.1.9, 2.3.1.86
   NADH + 2 H+ + (2E)-Decenoyl-[acp] → NAD + Decanoyl-ACP  (cytosol)
   Genes: Annotated_genome.CDS.500 and Annotated_genome.CDS.3522 and Annotated_genome.CDS.3653

36. decenoyl-[acyl-carrier-protein] delta2-trans-delta3-cis-isomerase (rxn07455_c0), EC 5.3.3.14
   (2E)-Decenoyl-[acp] ⇌ cis-3-Decenoyl-[acyl-carrier protein]  (cytosol)
   Genes: Annotated_genome.CDS.502 or Annotated_genome.CDS.502

Genes: Annotated_genome.CDS.502, Annotated_genome.CDS.3228, Annotated_genome.CDS.2000, Annotated_genome.CDS.501, Annotated_genome.CDS.1999, Annotated_genome.CDS.1998, Annotated_genome.CDS.1013, Annotated_genome.CDS.1730, Annotated_genome.CDS.1645, Annotated_genome.CDS.3428, Annotated_genome.CDS.1731, Annotated_genome.CDS.500, Annotated_genome.CDS.3522, Annotated_genome.CDS.3653, Annotated_genome.CDS.3061, Annotated_genome.CDS.1017, Annotated_genome.CDS.2407, Annotated_genome.CDS.1016, Annotated_genome.CDS.2001, Annotated_genome.CDS.1015, Annotated_genome.CDS.2201, Annotated_genome.CDS.3649, Annotated_genome.CDS.1641, Annotated_genome.CDS.2788, Annotated_genome.CDS.962, Annotated_genome.CDS.1598, Annotated_genome.CDS.4324, Annotated_genome.CDS.4316, Annotated_genome.CDS.2390, Annotated_genome.CDS.1459, Annotated_genome.CDS.4051, Annotated_genome.CDS.445, Annotated_genome.CDS.1457, Annotated_genome.CDS.4284, Annotated_genome.CDS.4283, Annotated_genome.CDS.4258, Annotated_genome.CDS.3488, Annotated_genome.CDS.1662, Annotated_genome.CDS.3597, Annotated_genome.CDS.3767, Annotated_genome.CDS.1939, Annotated_genome.CDS.1632, Annotated_genome.CDS.4605